Triacylglycerol Degradation TG(18:3(6Z,9Z,12Z)/22:1(13Z)/18:0) (SMP0013321, PW014185)

Organism: Arabidopsis thaliana
Category: Metabolite Pathway / Metabolic

Description
In higher plants, the primary seed storage reserve is triacylglycerol rather than carbohydrates. Thus, triacylglycerol degradation is an important pathway from which plants obtain energy for growth. First, triacylglycerol lipase, an enzyme localized to the oil body (storage vacuole) membrane, catalyzes the conversion of a triglyceride into a 1,2-diglyceride. Second, the predicted enzyme diglyceride lipase (coloured orange in the image) is theorized to catalyze the conversion of a 1,2-diglyceride iinto a 2-acylglycerol. Third, a 2-acylglycerol is spontaneously converted into a 1-monoglyceride. Fourth, acylhydrolase catalyzes the conversion of a 1-monoglyceride into glycerol. Fifth, glycerol kinase catalyzes the conversion of glycerol into glycerol 3-phosphate. Sixth, glycerol-3-phosphate dehydrogenase (coloured dark green in the image), localized to the mitochondrial inner membrane, catalyzes the conversion of glycerol 3-phosphate into glycerone phosphate.

Reactions
1. Water + TG(18:3(6Z,9Z,12Z)/22:1(13Z)/18:0) => Stearic acid + Hydrogen Ion + DG(18:3(6Z,9Z,12Z)/22:1(13Z)/0:0); catalyst: triacylglycerol lipase (SDP1); EC 3.1.1.3
2. Water + DG(18:3(6Z,9Z,12Z)/22:1(13Z)/0:0) => Gamma-Linolenic acid + MG(0:0/22:1(13Z)/0:0) + Hydrogen Ion; catalyst: diglyceride lipase (?); EC 3.1.1.34/3.1.1.79
3. MG(0:0/22:1(13Z)/0:0) => MG(22:1(13Z)/0:0/0:0); spontaneous
4. Water + MG(22:1(13Z)/0:0/0:0) => Glycerol + Hydrogen Ion + Erucic acid; catalyst: acylhydrolase (DSEL); EC 3.1.1.23
5. Glycerol + Adenosine triphosphate <=> Adenosine diphosphate + Hydrogen Ion + Glycerol 3-phosphate; catalyst: glycerol kinase (NHO1); EC 2.7.1.30
6. Transport: Glycerol 3-phosphate [Cytosol] => Glycerol 3-phosphate [Mitochondrial Inner Membrane]; transporter: glycerol 3-phosphate transporter (?)
7. Glycerol 3-phosphate + an electron-transfer quinone => Glycerone phosphate + electron-transfer quinol; catalyst: glycerol-3-phosphate dehydrogenase (SDP6); EC 1.1.5.3

Linked pathways
diacylglycerol and triacylglycerol biosynthesis via TG(18:3(6Z,9Z,12Z)/22:1(13Z)/18:0)

Proteins
glycerol kinase (NHO1, Q9M8L4); acylhydrolase (DSEL, O49523); glycerol 3-phosphate transporter (?, Z0Z000); glycerol-3-phosphate dehydrogenase (SDP6, Q9SS48); diglyceride lipase (?, Z0Z000); triacylglycerol lipase (SDP1, Q9LZA6)

Metabolites
Adenosine diphosphate; Adenosine triphosphate; DG(18:3(6Z,9Z,12Z)/22:1(13Z)/0:0); Erucic acid; Gamma-Linolenic acid; Glycerol; Glycerol 3-phosphate; Glycerone phosphate; Hydrogen Ion; MG(0:0/22:1(13Z)/0:0); MG(22:1(13Z)/0:0/0:0); Stearic acid; TG(18:3(6Z,9Z,12Z)/22:1(13Z)/18:0); Water; an electron-transfer quinone; electron-transfer quinol

References
PMID 22303259, PMID 21477884, PMID 14756771, PMID 12586344, PMID 11130712, PMID 27862469, PMID 11130713